Pathway: Cysteine and methionine metabolism - Pseudomonas putida GB-1
KEGG pathway ppg00270
Organism: Pseudomonas putida GB-1 (Prokaryotes > Bacteria > other Gammaproteobacteria > Pseudomonas)
Derived from the reference map by orthology, which does not show that the pathway is active here.
Class: Metabolism > Amino acid metabolism

Cysteine and methionine are sulfur-containing amino acids. Cysteine is synthesized from serine through different pathways in different organism groups. In bacteria and plants, cysteine is converted from serine (via acetylserine) by transfer of hydrogen sulfide. In animals, methionine-derived homocysteine is used as sulfur source and its condensation product with serine (cystathionine) is converted to cysteine. Cysteine is metabolized to pyruvate in multiple routes. Methionine is an essential amino acid, which animals cannot synthesize. In bacteria and plants, methionine is synthesized from aspartate. S-Adenosylmethionine (SAM), synthesized from methionine and ATP, is a methyl group donor in many important transfer reactions including DNA methylation for regulation of gene expression. SAM may also be used to regenerate methionine in the methionine salvage pathway.

## Cysteine biosynthesis, serine => cysteine (module M00021, complete in this genome)
(1) L-Serine <=> O-Acetyl-L-serine. L-Serine + Acetyl-CoA <=> O-Acetyl-L-serine + CoA (R00586, EC 2.3.1.30). Catalysed by serine O-acetyltransferase: PputGB1_0252, PputGB1_0883, PputGB1_2719, PputGB1_4303.
(2) O-Acetyl-L-serine + Hydrogen sulfide => L-Cysteine. O-Acetyl-L-serine + Hydrogen sulfide <=> L-Cysteine + Acetate (R00897, EC 2.5.1.47). Catalysed by cysteine synthase: PputGB1_4092.

## Methionine biosynthesis, aspartate => homoserine => methionine (module M00017, partly present)
(1) L-Aspartate => 4-Phospho-L-aspartate. ATP + L-Aspartate <=> ADP + 4-Phospho-L-aspartate (R00480, EC 2.7.2.4). Catalysed by aspartate kinase: PputGB1_3978.
(2) 4-Phospho-L-aspartate => L-Aspartate 4-semialdehyde. L-Aspartate 4-semialdehyde + Orthophosphate + NADP+ <=> 4-Phospho-L-aspartate + NADPH + H+ (R02291, EC 1.2.1.11). Catalysed by aspartate-semialdehyde dehydrogenase: PputGB1_1520.
(3) L-Aspartate 4-semialdehyde <=> L-Homoserine. L-Homoserine + NAD+ <=> L-Aspartate 4-semialdehyde + NADH + H+ (R01773, EC 1.1.1.3). Catalysed by homoserine dehydrogenase: PputGB1_1075. Alternatively: L-Homoserine + NADP+ <=> L-Aspartate 4-semialdehyde + NADPH + H+ (R01775, EC 1.1.1.3). Catalysed by homoserine dehydrogenase: PputGB1_1075.
(4) L-Homoserine <=> O-Succinyl-L-homoserine. Succinyl-CoA + L-Homoserine <=> CoA + O-Succinyl-L-homoserine (R01777, EC 2.3.1.46). Catalysed by homoserine O-acetyltransferase/O-succinyltransferase: PputGB1_5147.
(5) O-Succinyl-L-homoserine => L-Cystathionine. Reaction R03260. No gene is listed for this step.
(6) From the product of step 3: L-Homoserine => O-Phospho-L-homoserine. Reaction R01771. No gene is listed for this step.
(7) O-Phospho-L-homoserine => L-Cystathionine. Reaction R13363. No gene is listed for this step.
(8) L-Cystathionine => L-Homocysteine. L-Cystathionine + H2O <=> L-Homocysteine + Ammonia + Pyruvate (R01286, EC 4.4.1.13). Catalysed by cysteine-S-conjugate beta-lyase: PputGB1_3161.
(9) L-Homocysteine => L-Methionine. 5-Methyltetrahydrofolate + L-Homocysteine <=> Tetrahydrofolate + L-Methionine (R00946, EC 2.1.1.13). Catalysed by 5-methyltetrahydrofolate--homocysteine methyltransferase: PputGB1_1982. Alternatively: 5-Methyltetrahydropteroyltri-L-glutamate + L-Homocysteine <=> Tetrahydropteroyltri-L-glutamate + L-Methionine (R04405, EC 2.1.1.14). Catalysed by 5-methyltetrahydropteroyltriglutamate--homocysteine methyltransferase: PputGB1_3090, PputGB1_4631.

## Methionine salvage pathway (module M00034, partly present)
(1) L-Methionine => S-Adenosyl-L-methionine. Orthophosphate + Diphosphate + S-Adenosyl-L-methionine <=> ATP + L-Methionine + H2O (R00177, EC 2.5.1.6). Catalysed by S-adenosylmethionine synthetase: PputGB1_5016.
(2) S-Adenosyl-L-methionine => S-Adenosylmethioninamine. Reaction R00178. No gene is listed for this step.
(3) S-Adenosylmethioninamine => 5'-Methylthioadenosine. S-Adenosylmethioninamine + Putrescine <=> 5'-Methylthioadenosine + Spermidine (R01920, EC 2.5.1.16). Catalysed by spermidine synthase: PputGB1_3050.
(4) 5'-Methylthioadenosine => 5-Methylthio-D-ribose. 5'-Methylthioadenosine + H2O <=> Adenine + 5-Methylthio-D-ribose (R01401, EC 3.2.2.9). Catalysed by adenosylhomocysteine nucleosidase: PputGB1_2641.
(5) 5-Methylthio-D-ribose => S-Methyl-5-thio-D-ribose 1-phosphate. Reaction R04143. No gene is listed for this step.
* Alternative to steps 4-5: 5'-Methylthioadenosine => S-Methyl-5-thio-D-ribose 1-phosphate. 5'-Methylthioadenosine + Orthophosphate <=> Adenine + S-Methyl-5-thio-D-ribose 1-phosphate (R01402, EC 2.4.2.28). Catalysed by purine-nucleoside/S-methyl-5'-thioadenosine phosphorylase / adenosine deaminase: PputGB1_0670.
(6) S-Methyl-5-thio-D-ribose 1-phosphate <=> S-Methyl-5-thio-D-ribulose 1-phosphate (R04420, EC 5.3.1.23). Catalysed by methylthioribose-1-phosphate isomerase: PputGB1_1357.
(7) S-Methyl-5-thio-D-ribulose 1-phosphate => 2,3-Diketo-5-methylthiopentyl-1-phosphate. Reaction R07392. No gene is listed for this step.
(8) 2,3-Diketo-5-methylthiopentyl-1-phosphate => 2-Hydroxy-3-keto-5-methylthiopentenyl-1-phosphate. Reaction R07393. No gene is listed for this step.
(9) 2-Hydroxy-3-keto-5-methylthiopentenyl-1-phosphate => 1,2-Dihydroxy-5-(methylthio)pent-1-en-3-one. Reaction R07394. No gene is listed for this step.
(10) 1,2-Dihydroxy-5-(methylthio)pent-1-en-3-one => 4-Methylthio-2-oxobutanoic acid. 1,2-Dihydroxy-5-(methylthio)pent-1-en-3-one + Oxygen <=> 4-Methylthio-2-oxobutanoic acid + Formate (R07364, EC 1.13.11.54). Catalysed by 1,2-dihydroxy-3-keto-5-methylthiopentene dioxygenase: PputGB1_1410.
(11) 4-Methylthio-2-oxobutanoic acid => L-Methionine. 4-Methylthio-2-oxobutanoic acid + L-Glutamate <=> L-Methionine + 2-Oxoglutarate (R07396, EC 2.6.1.57). Catalysed by aromatic-amino-acid transaminase: PputGB1_1504, PputGB1_2326.

## Methionine degradation (module M00035, partly present)
(1) L-Methionine => S-Adenosyl-L-methionine. Reaction R00177 (PputGB1_5016), as in step 1 of module M00034.
(2) S-Adenosyl-L-methionine => S-Adenosyl-L-homocysteine. S-Adenosyl-L-methionine + DNA cytosine <=> S-Adenosyl-L-homocysteine + 5-Methylcytosine in DNA (R04858, EC 2.1.1.37). Catalysed by DNA (cytosine-5)-methyltransferase 1: PputGB1_4748, PputGB1_0526, PputGB1_3461.
(3) S-Adenosyl-L-homocysteine => L-Homocysteine. S-Adenosyl-L-homocysteine + H2O <=> Adenosine + L-Homocysteine (R00192, EC 3.13.2.1). Catalysed by adenosylhomocysteinase: PputGB1_5025.
(4) L-Serine + L-Homocysteine => L-Cystathionine. Reaction R01290. No gene is listed for this step.

## Further reactions
* S-Adenosyl-L-homocysteine => S-Ribosyl-L-homocysteine. S-Adenosyl-L-homocysteine + H2O <=> S-Ribosyl-L-homocysteine + Adenine (R00194, EC 3.2.2.9). Catalysed by adenosylhomocysteine nucleosidase: PputGB1_2641.
* L-Cystathionine <=> L-Cysteine. L-Cystathionine + H2O <=> L-Cysteine + Ammonia + 2-Oxobutanoate (R01001, EC 4.4.1.1). Catalysed by cystathionine gamma-lyase: PputGB1_4124.
* L-Methionine => Methanethiol. L-Methionine + H2O <=> Methanethiol + Ammonia + 2-Oxobutanoate (R00654, EC 4.4.1.11). Catalysed by methionine-gamma-lyase: PputGB1_4541.
* Methanethiol => L-Methionine. O-Acetyl-L-homoserine + Methanethiol <=> L-Methionine + Acetate (R00651, EC 2.5.1.49). Catalysed by O-acetylhomoserine (thiol)-lyase: PputGB1_2012.
* 1,2-Dihydroxy-5-(methylthio)pent-1-en-3-one => 3-(Methylthio)propanoate. 1,2-Dihydroxy-5-(methylthio)pent-1-en-3-one + Oxygen <=> 3-(Methylthio)propanoate + Formate + CO (R07363, EC 1.13.11.53). Catalysed by 1,2-dihydroxy-3-keto-5-methylthiopentene dioxygenase: PputGB1_1410.
* L-Homoserine => O-Acetyl-L-homoserine. Acetyl-CoA + L-Homoserine <=> CoA + O-Acetyl-L-homoserine (R01776, EC 2.3.1.31). Catalysed by homoserine O-acetyltransferase/O-succinyltransferase: PputGB1_5147.
* O-Acetyl-L-homoserine => L-Homocysteine. O-Acetyl-L-homoserine + Hydrogen sulfide <=> L-Homocysteine + Acetate (R01287, EC 2.5.1.49). Catalysed by O-acetylhomoserine (thiol)-lyase: PputGB1_2012.
* O-Acetyl-L-homoserine => L-Homocysteine. O-Acetyl-L-homoserine + Thiosulfate + Thioredoxin + H+ <=> L-Homocysteine + Sulfite + Thioredoxin disulfide + Acetate (R02026). Catalysed by O-acetylhomoserine (thiol)-lyase: PputGB1_2012.
* 2-Oxobutanoate <=> (S)-2-Aminobutanoate. (S)-2-Aminobutanoate + 2-Oxoglutarate <=> 2-Oxobutanoate + L-Glutamate (R10991, EC 2.6.1.42). Catalysed by branched-chain amino acid aminotransferase: PputGB1_2417.
* (S)-2-Aminobutanoate => gamma-L-Glutamyl-L-2-aminobutyrate. ATP + L-Glutamate + (S)-2-Aminobutanoate <=> ADP + Orthophosphate + gamma-L-Glutamyl-L-2-aminobutyrate (R10993, EC 6.3.2.2). Catalysed by glutamate---cysteine ligase: PputGB1_0268.
* gamma-L-Glutamyl-L-2-aminobutyrate => Ophthalmate. ATP + gamma-L-Glutamyl-L-2-aminobutyrate + Glycine <=> ADP + Orthophosphate + Ophthalmate (R10994, EC 6.3.2.3). Catalysed by glutathione synthase: PputGB1_5043.
* O-Succinyl-L-homoserine => L-Homocysteine. O-Succinyl-L-homoserine + Hydrogen sulfide <=> L-Homocysteine + Succinate (R01288, EC 2.5.1.-). Catalysed by O-succinylhomoserine sulfhydrylase: PputGB1_1535.
* L-Cysteine <=> Pyruvate. L-Cysteine + H2O <=> Hydrogen sulfide + Pyruvate + Ammonia (R00782, EC 4.4.1.1, 4.4.1.13). Catalysed by cystathionine gamma-lyase: PputGB1_4124; cysteine-S-conjugate beta-lyase: PputGB1_3161.
* Mercaptopyruvate => Pyruvate. Mercaptopyruvate + Thioredoxin <=> Hydrogen sulfide + Pyruvate + Thioredoxin disulfide (R03105, EC 2.8.1.2). Catalysed by thiosulfate/3-mercaptopyruvate sulfurtransferase: PputGB1_4960, PputGB1_5168.
* L-Cysteine <=> D-Cysteine (R00903, EC 5.1.1.10). Catalysed by amino-acid racemase: PputGB1_2184.
* L-Cystine => Thiocysteine. L-Cystine + H2O <=> Pyruvate + Ammonia + Thiocysteine (R02408, EC 4.4.1.1, 4.4.1.13). Catalysed by cystathionine gamma-lyase: PputGB1_4124; cysteine-S-conjugate beta-lyase: PputGB1_3161.
* L-Serine => Dehydroalanine. L-Serine <=> Dehydroalanine + H2O (R00590, EC 4.3.1.17). Catalysed by L-serine dehydratase: PputGB1_0322, PputGB1_0992, PputGB1_2711; L-serine/L-threonine ammonia-lyase: PputGB1_2842.
* O-Phospho-L-serine <=> 3-Phosphonooxypyruvate. O-Phospho-L-serine + 2-Oxoglutarate <=> 3-Phosphonooxypyruvate + L-Glutamate (R04173, EC 2.6.1.52). Catalysed by phosphoserine aminotransferase: PputGB1_1359.
* 3-Phosphonooxypyruvate <=> 3-Phospho-D-glycerate. 3-Phospho-D-glycerate + NAD+ <=> 3-Phosphonooxypyruvate + NADH + H+ (R01513, EC 1.1.1.95). Catalysed by D-3-phosphoglycerate dehydrogenase / 2-oxoglutarate reductase: PputGB1_5208.
* O-Phospho-L-serine => L-Cysteine. O-Phospho-L-serine + Hydrogen sulfide <=> L-Cysteine + Orthophosphate (R07274, EC 2.5.1.47). Catalysed by cysteine synthase: PputGB1_4092.
* 1-Aminocyclopropane-1-carboxylate => 2-Oxobutanoate. 1-Aminocyclopropane-1-carboxylate + H2O <=> 2-Oxobutanoate + Ammonia (R00997, EC 3.5.99.7). Catalysed by 1-aminocyclopropane-1-carboxylate deaminase: PputGB1_1541.
* O-Acetyl-L-serine => S-Sulfo-L-cysteine. O-Acetyl-L-serine + Thiosulfate <=> S-Sulfo-L-cysteine + Acetate (R03132, EC 2.5.1.144). Catalysed by S-sulfo-L-cysteine synthase (O-acetyl-L-serine-dependent): PputGB1_1255.
* L-Methionine S-oxide => L-Methionine. L-Methionine + Thioredoxin disulfide + H2O <=> L-Methionine S-oxide + Thioredoxin (R02025, EC 1.8.4.14). Catalysed by L-methionine (R)-S-oxide reductase: PputGB1_1452.
* (2R)-3-Sulfolactate <=> 3-Sulfopyruvate. (2R)-3-Sulfolactate + NAD+ <=> 3-Sulfopyruvate + NADH + H+ (R07136, EC 1.1.1.37). Catalysed by malate dehydrogenase: PputGB1_0697.

## Compounds on the reference map, across all species
S-Adenosyl-L-methionine; S-Adenosyl-L-homocysteine; Pyruvate; L-Alanine; L-Aspartate; Glutathione; Sulfate; L-Serine; L-Methionine; Sulfite; L-Cysteine; 2-Oxobutanoate; L-Homocysteine; 5'-Methylthioadenosine; 3-Phospho-D-glycerate; L-Homoserine; Hydrogen sulfide; Methanethiol; L-Aspartate 4-semialdehyde; L-Cystine; L-Cysteate; 3-Sulfino-L-alanine; D-Cysteine; Mercaptopyruvate; O-Acetyl-L-serine; O-Phospho-L-serine; O-Acetyl-L-homoserine; O-Succinyl-L-homoserine; S-Adenosylmethioninamine; 4-Methylthio-2-oxobutanoic acid; 1-Aminocyclopropane-1-carboxylate; L-Homocystine; Thiocysteine; Dehydroalanine; L-Cystathionine; (S)-2-Aminobutanoate; L-Methionine S-oxide; 4-Phospho-L-aspartate; 5-Methylthio-D-ribose; N-Formylmethionine; 3-Phosphonooxypyruvate; S-Inosyl-L-homocysteine; S-Ribosyl-L-homocysteine; S-Methyl-5-thio-D-ribose 1-phosphate; S-Methyl-5-thio-D-ribulose 1-phosphate; Nicotianamine; Aminoacyl-L-methionine; S-Glutathionyl-L-cysteine; 3-Sulfinylpyruvate; 3-Sulfopyruvate; 3-Mercaptolactate; S-Sulfo-L-cysteine; Ethylene; 3-(Methylthio)propanoate; Sulfur dioxide; 1-Deoxy-D-xylulose 5-phosphate; HSO3-; (S)-3-Sulfolactate; (2R)-3-Sulfolactate; 1,2-Dihydroxy-5-(methylthio)pent-1-en-3-one; 2,3-Diketo-5-methylthiopentyl-1-phosphate; 2-Hydroxy-3-keto-5-methylthiopentenyl-1-phosphate; N-Acyl-L-homoserine lactone; 5'-S-Methyl-5'-thioinosine; gamma-L-Glutamyl-L-2-aminobutyrate; Ophthalmate; S-Methyl-1-thio-D-xylulose 5-phosphate

## Modules complete in this genome
* Cysteine biosynthesis, serine => cysteine (M00021)

## Related pathways
* Glycolysis / Gluconeogenesis; Alanine, aspartate and glutamate metabolism; Glycine, serine and threonine metabolism; Valine, leucine and isoleucine biosynthesis; Taurine and hypotaurine metabolism; Glutathione metabolism; Pyruvate metabolism; Propanoate metabolism; Pantothenate and CoA biosynthesis; Terpenoid backbone biosynthesis; Sulfur metabolism
